Cardiolipin Biosynthesis CL(16:0/22:5(7Z,10Z,13Z,16Z,19Z)/18:1(9Z)/16:0) (SMP0068863, PW069876)

Organism: Mus musculus
Category: Metabolic

Summary
Cardiolipin (CL) is an important component of the inner mitochondrial membrane where it constitutes about 20% of the total lipid composition. It is essential for the optimal function of numerous enzymes that are involved in mitochondrial energy metabolism (Wikipedia). Cardiolipin biosynthesis occurs mainly in the mitochondria, but there also exists an alternative synthesis route for CDP-diacylglycerol that takes place in the endoplasmic reticulum. This second route may supplement this pathway. All membrane-localized enzymes are coloured dark green in the image. First, dihydroxyacetone phosphate (or glycerone phosphate) from glycolysis is used by the cytosolic enzyme glycerol-3-phosphate dehydrogenase [NAD(+)] to synthesize sn-glycerol 3-phosphate. Second, the mitochondrial outer membrane enzyme glycerol-3-phosphate acyltransferase esterifies an acyl-group to the sn-1 position of sn-glycerol 3-phosphate to form 1-acyl-sn-glycerol 3-phosphate (lysophosphatidic acid or LPA). Third, the enzyme 1-acyl-sn-glycerol-3-phosphate acyltransferase converts LPA into phosphatidic acid (PA or 1,2-diacyl-sn-glycerol 3-phosphate) by esterifying an acyl-group to the sn-2 position of the glycerol backbone. PA is then transferred to the inner mitochondrial membrane to continue cardiolipin synthesis. Fourth, magnesium-dependent phosphatidate cytidylyltransferase catalyzes the conversion of PA into CDP-diacylglycerol. Fifth, CDP-diacylglycerol--glycerol-3-phosphate 3-phosphatidyltransferase synthesizes phosphatidylglycerophosphate (PGP). Sixth, phosphatidylglycerophosphatase and protein-tyrosine phosphatase dephosphorylates PGP to form phosphatidylglycerol (PG). Last, cardiolipin synthase catalyzes the synthesis of cardiolipin by transferring a phosphatidyl group from a second CDP-diacylglycerol to PG. It requires a divalent metal cation cofactor.

Proteins
Glycerol-3-phosphate acyltransferase 1, mitochondrial (Gpam, Q61586); Phosphatidylglycerophosphatase and protein-tyrosine phosphatase 1 (Ptpmt1, Q66GT5); CDP-diacylglycerol--glycerol-3-phosphate 3-phosphatidyltransferase, mitochondrial (Pgs1, Q8BHF7); Phosphatidate cytidylyltransferase 2 (Cds2, Q99L43); 1-acyl-sn-glycerol-3-phosphate acyltransferase epsilon (Agpat5, Q9D1E8); Cardiolipin synthase (CMP-forming) (Crls1, Q80ZM8); Glycerol-3-phosphate dehydrogenase [NAD(+)], cytoplasmic (Gpd1, P13707)

Metabolites
CDP-DG(16:0/22:5(7Z,10Z,13Z,16Z,19Z)); CDP-DG(18:1(9Z)/16:0); CL(16:0/22:5(7Z,10Z,13Z,16Z,19Z)/18:1(9Z)/16:0); Clupanodonoyl-CoA; Coenzyme A; Cytidine monophosphate; Cytidine triphosphate; Dihydroxyacetone phosphate; Glycerol 3-phosphate; Hydrogen Ion; LPA(16:0/0:0); NAD; NADH; PA(16:0/22:5(7Z,10Z,13Z,16Z,19Z)); PG(16:0/22:5(7Z,10Z,13Z,16Z,19Z)); PGP(16:0/22:5(7Z,10Z,13Z,16Z,19Z)); Palmityl-CoA; Phosphate; Pyrophosphate; Water

Steps
1. NADH + Dihydroxyacetone phosphate + Hydrogen Ion => NAD + Glycerol 3-phosphate; enzyme: Glycerol-3-phosphate dehydrogenase [NAD(+)], cytoplasmic (Gpd1)
2. Palmityl-CoA + Glycerol 3-phosphate => Coenzyme A + LPA(16:0/0:0); enzyme: Glycerol-3-phosphate acyltransferase 1, mitochondrial (Gpam)
3. Clupanodonoyl-CoA + LPA(16:0/0:0) => Coenzyme A + PA(16:0/22:5(7Z,10Z,13Z,16Z,19Z)); enzyme: 1-acyl-sn-glycerol-3-phosphate acyltransferase epsilon (Agpat5)
4. Transport: PA(16:0/22:5(7Z,10Z,13Z,16Z,19Z)) [Mitochondrial Outer Membrane] => PA(16:0/22:5(7Z,10Z,13Z,16Z,19Z)) [Mitochondrial Inner Membrane]
5. PA(16:0/22:5(7Z,10Z,13Z,16Z,19Z)) + Cytidine triphosphate => CDP-DG(16:0/22:5(7Z,10Z,13Z,16Z,19Z)) + Pyrophosphate; enzyme: Phosphatidate cytidylyltransferase 2 (Cds2); EC 2.7.7.41
6. CDP-DG(16:0/22:5(7Z,10Z,13Z,16Z,19Z)) + Glycerol 3-phosphate => Cytidine monophosphate + PGP(16:0/22:5(7Z,10Z,13Z,16Z,19Z)); enzyme: CDP-diacylglycerol--glycerol-3-phosphate 3-phosphatidyltransferase, mitochondrial (Pgs1); EC 2.7.8.5
7. Water + PGP(16:0/22:5(7Z,10Z,13Z,16Z,19Z)) => PG(16:0/22:5(7Z,10Z,13Z,16Z,19Z)) + Phosphate; enzyme: Phosphatidylglycerophosphatase and protein-tyrosine phosphatase 1 (Ptpmt1)
8. CDP-DG(18:1(9Z)/16:0) + PG(16:0/22:5(7Z,10Z,13Z,16Z,19Z)) => Cytidine monophosphate + CL(16:0/22:5(7Z,10Z,13Z,16Z,19Z)/18:1(9Z)/16:0); enzyme: Cardiolipin synthase (CMP-forming) (Crls1)

Linked pathways
Glycolysis via Dihydroxyacetone phosphate